Cardiolipin Biosynthesis CL(i-14:0/i-12:0/a-17:0/i-19:0)[rac] (SMP0377275)

Organism: Homo sapiens
Category: Metabolite Pathway / Metabolic

Summary:
Cardiolipin (CL) is an important component of the inner mitochondrial membrane where it constitutes about 20% of the total lipid composition. It is essential for the optimal function of numerous enzymes that are involved in mitochondrial energy metabolism (Wikipedia). Cardiolipin biosynthesis occurs mainly in the mitochondria, but there also exists an alternative synthesis route for CDP-diacylglycerol that takes place in the endoplasmic reticulum. This second route may supplement this pathway. All membrane-localized enzymes are coloured dark green in the image. First, dihydroxyacetone phosphate (or glycerone phosphate) from glycolysis is used by the cytosolic enzyme glycerol-3-phosphate dehydrogenase [NAD(+)] to synthesize sn-glycerol 3-phosphate. Second, the mitochondrial outer membrane enzyme glycerol-3-phosphate acyltransferase esterifies an acyl-group to the sn-1 position of sn-glycerol 3-phosphate to form 1-acyl-sn-glycerol 3-phosphate (lysophosphatidic acid or LPA). Third, the enzyme 1-acyl-sn-glycerol-3-phosphate acyltransferase converts LPA into phosphatidic acid (PA or 1,2-diacyl-sn-glycerol 3-phosphate) by esterifying an acyl-group to the sn-2 position of the glycerol backbone. PA is then transferred to the inner mitochondrial membrane to continue cardiolipin synthesis. Fourth, magnesium-dependent phosphatidate cytidylyltransferase catalyzes the conversion of PA into CDP-diacylglycerol. Fifth, CDP-diacylglycerol--glycerol-3-phosphate 3-phosphatidyltransferase synthesizes phosphatidylglycerophosphate (PGP). Sixth, phosphatidylglycerophosphatase and protein-tyrosine phosphatase dephosphorylates PGP to form phosphatidylglycerol (PG). Last, cardiolipin synthase catalyzes the synthesis of cardiolipin by transferring a phosphatidyl group from a second CDP-diacylglycerol to PG. It requires a divalent metal cation cofactor.

Reactions among these elements:
1. Dihydroxyacetone phosphate + NADH => Glycerol 3-phosphate + NAD; catalyst: Glycerol-3-phosphate dehydrogenase [NAD(+)], cytoplasmic (GPD1)
2. Isotetradecanoyl-CoA + Glycerol 3-phosphate => Coenzyme A + LysoPA(i-14:0/0:0); catalyst: Glycerol-3-phosphate acyltransferase (GPAM)
3. LysoPA(i-14:0/0:0) + Isododecanoyl-CoA => PA(i-14:0/i-12:0) + Coenzyme A; catalyst: 1-Acyl-sn-glycerol-3-phosphate acyltransferase epsilon (AGPAT5)
4. Cytidine triphosphate + PA(i-14:0/i-12:0) => Pyrophosphate + CDP-DG(i-14:0/i-12:0); catalyst: Phosphatidate cytidylyltransferase 2 (CDS2)
5. CDP-DG(i-14:0/i-12:0) + Glycerol 3-phosphate => PGP(i-14:0/i-12:0) + Cytidine monophosphate; catalyst: CDP-diacylglycerol--glycerol-3-phosphate 3-phosphatidyltransferase, mitochondrial (PGS1)

Proteins:
Glycerol-3-phosphate dehydrogenase [NAD(+)], cytoplasmic (GPD1, P21695); 1-Acyl-sn-glycerol-3-phosphate acyltransferase epsilon (AGPAT5, Q9NUQ2); Phosphatidate cytidylyltransferase 2 (CDS2, O95674); CDP-diacylglycerol--glycerol-3-phosphate 3-phosphatidyltransferase, mitochondrial (PGS1, Q32NB8); Phosphatidylglycerophosphatase and protein-tyrosine phosphatase 1 (PTPMT1, Q8WUK0); Cardiolipin synthase (CRLS1, Q9UJA2); Glycerol-3-phosphate acyltransferase

Genes in the diagram:
GPAM

Metabolites:
CDP-DG(a-17:0/i-19:0); CDP-DG(i-14:0/i-12:0); Coenzyme A; Cytidine monophosphate; Cytidine triphosphate; Dihydroxyacetone phosphate; Glycerol 3-phosphate; Hydrogen Ion; Isododecanoyl-CoA; Isotetradecanoyl-CoA; LysoPA(i-14:0/0:0); NAD; NADH; PA(i-14:0/i-12:0); PG(16:0/16:0); PGP(i-14:0/i-12:0); Phosphate; Pyrophosphate; Water

References:
PMID 16678169, PMID 21173190, PMID 22409430, PMID 16460752, PMID 24549054, PMID 7772607, PMID 14702039, PMID 17974005